One subsystem of Path2Models BMID000000141522, a genome-scale metabolic model of Escherichia coli O55:H7 (strain CB9615 / EPEC): 42 reactions and 43 genes.
The model assigns no subsystems; reactions are grouped by the KEGG pathway of their KEGG reaction, so a group may be only a fragment of its pathway. Arrows are two-way because the pipeline did not curate directions.

1. ATP:L-aspartate 4-phosphotransferase, EC 2.7.2.4
   ATP + L-aspartate(1-) ⇌ 4-phosphonato-L-aspartic acid(2-) + ADP  (intracellular)
   Genes: G2583_0002 or G2583_4752 or G2583_4849 or MetaCyc_GI1N_4753_MONOMER

2. L-Aspartate-4-semialdehyde:NADP+ oxidoreductase (phosphorylating), EC 1.2.1.11
   H(+) + 4-phosphonato-L-aspartic acid(2-) + NADPH ⇌ L-aspartate 4-semialdehyde + NADP(+) + phosphate  (intracellular)
   Genes: G2583_4134 or MetaCyc_GI1N_4136_MONOMER

3. L-Homoserine:NAD+ oxidoreductase, EC 1.1.1.3
   H(+) + NADH(2-) + L-aspartate 4-semialdehyde ⇌ L-homoserine zwitterion + NAD(+)  (intracellular)
   Genes: G2583_0002 or G2583_4752

4. L-homoserine:NADP+ oxidoreductase, EC 1.1.1.3
   H(+) + L-aspartate 4-semialdehyde + NADPH ⇌ L-homoserine zwitterion + NADP(+)  (intracellular)
   Genes: G2583_0002 or G2583_4752 or MetaCyc_GI1N_4753_MONOMER

5. Succinyl-CoA:L-homoserine O-succinyltransferase, EC 2.3.1.46
   CoA + O-succinyl-L-homoserinate(1-) ⇌ L-homoserine zwitterion + succinyl-CoA(5-)  (intracellular)
   Genes: G2583_4830

6. Acetyl-CoA:L-homoserine O-acetyltransferase, EC 2.3.1.31
   CoA + O-acetyl-L-homoserine zwitterion ⇌ acetyl-CoA(4-) + L-homoserine zwitterion  (intracellular)

7. acetyl-CoA:L-serine O-acetyltransferase, EC 2.3.1.30
   CoA + O-acetyl-L-serine zwitterion ⇌ acetyl-CoA(4-) + L-serine  (intracellular)
   Genes: G2583_4346 or MetaCyc_GI1N_4348_MONOMER

8. L-Serine hydro-lyase, EC 4.3.1.17
   2-aminoacrylic acid + H2O ⇌ L-serine  (intracellular)
   Genes: G2583_2262 or G2583_3450 or G2583_3834

9. L-serine hydro-lyase (adding homocysteine; L-cystathionine-forming), EC 4.2.1.22
   H2O + L-cystathionine dizwitterion ⇌ homocysteine zwitterion + L-serine  (intracellular)
   Genes: MetaCyc_GI1N_2947_MONOMER or MetaCyc_GI1N_2953_MONOMER

10. 5-Methyltetrahydrofolate:L-homocysteine S-methyltransferase, EC 2.1.1.13, 2.1.1.14
   L-methionine zwitterion + (6S)-5,6,7,8-tetrahydrofolate ⇌ homocysteine zwitterion + 5-methyltetrahydrofolate(2-)  (intracellular)
   Genes: G2583_4836 or G2583_4629 or MetaCyc_GI1N_4837_MONOMER

11. L-cystathionine L-homocysteine-lyase (deaminating; pyruvate-forming), EC 4.4.1.8
   H2O + L-cystathionine dizwitterion ⇌ homocysteine zwitterion + NH4(+) + pyruvate  (intracellular)
   Genes: G2583_2016 or G2583_3732 or MetaCyc_GI1N_3734_MONOMER

12. 5-Methyltetrahydropteroyltri-L-glutamate:L-homocysteine S-methyltransferase, EC 2.1.1.14
   homocysteine zwitterion + 5-methyltetrahydropteroyltri-L-glutamate(4-) ⇌ tetrahydropteroyltri-L-glutamate(4-) + L-methionine zwitterion  (intracellular)
   Genes: G2583_4629 or G2583_4836 or MetaCyc_GI1N_4630_MONOMER or MetaCyc_GI1N_4837_MONOMER

13. R07396, EC 2.6.1.2, 2.6.1.42, 2.6.1.5, 2.6.1.57, 2.6.1.6, 2.6.1.73
   4-methylthio-2-oxobutanoate + L-glutamate ⇌ 2-oxoglutarate + L-methionine zwitterion  (intracellular)
   Genes: G2583_4878

14. L-cysteate:2-oxoglutarate aminotransferase, EC 2.6.1.1
   2-oxoglutarate + L-cysteate(1-) ⇌ 3-sulfonatopyruvate(2-) + L-glutamate  (intracellular)
   Genes: G2583_1163 or MetaCyc_GI1N_1161_MONOMER

15. 3-sulfino-L-alanine:2-oxoglutarate aminotransferase, EC 2.6.1.-, 2.6.1.1
   2-oxoglutarate + 3-sulfino-L-alanine ⇌ 3-sulfinyl-pyruvate + L-glutamate  (intracellular)
   Genes: G2583_1163

16. L-Cysteine:2-oxoglutarate aminotransferase, EC 2.6.1.1, 2.6.1.3
   2-oxoglutarate + L-cysteine zwitterion ⇌ 3-mercaptopyruvate + L-glutamate  (intracellular)
   Genes: G2583_1163

17. 3-Mercaptopyruvate:cyanide sulfurtransferase, EC 2.8.1.2
   pyruvate + trioxidosulfanidosulfate(1-) ⇌ 3-mercaptopyruvate + HSO(3)(-)  (intracellular)
   Genes: G2583_2203 or G2583_3050

18. L-cysteine:2-oxoglutarate aminotransferase, EC 2.6.1.1
   2-oxoglutarate + L-cysteine zwitterion ⇌ 3-mercaptopyruvate + glutamate(1-)  (intracellular)
   Genes: G2583_1163

19. O-acetyl-L-homoserine acetate-lyase (L-homocysteine forming), EC 2.5.1.49
   H(+) + thioredoxin + trioxidosulfanidosulfate(1-) + O-acetyl-L-homoserine zwitterion ⇌ homocysteine zwitterion + thioredoxin disulfide + acetate + HSO(3)(-)  (intracellular)
   Genes: G2583_4751

20. O3-acetyl-L-serine:hydrogen-sulfide 2-amino-2-carboxyethyltransferase, EC 2.5.1.47, 2.5.1.49, 2.5.1.65, 4.2.99.8
   acetate + L-cysteine zwitterion ⇌ O-acetyl-L-serine zwitterion + hydrogen sulfide  (intracellular)
   Genes: G2583_2946 or G2583_2952 or MetaCyc_GI1N_2947_MONOMER or MetaCyc_GI1N_2953_MONOMER

21. O3-Acetyl-L-serine acetate-lyase (adding hydrogen sulfide), EC 2.5.1.47, 2.5.1.48
   H(+) + S-sulfo-L-cysteine + acetate ⇌ trioxidosulfanidosulfate(1-) + O-acetyl-L-serine zwitterion  (intracellular)
   Genes: G2583_2952 or MetaCyc_GI1N_2947_MONOMER or MetaCyc_GI1N_2953_MONOMER

22. O4-succinyl-L-homoserine:hydrogen sulfide S-(3-amino-3-carboxypropyl)transferase, EC 2.5.1.-, 2.5.1.48, 4.2.99.9
   O-succinyl-L-homoserinate(1-) + hydrogen sulfide ⇌ homocysteine zwitterion + succinate(2-)  (intracellular)
   Genes: G2583_4751

23. S-(5-deoxy-D-ribos-5-yl)-L-homocysteine homocysteine-lyase [(4S)-4,5-dihydroxypentan-2,3-dione-forming], EC 4.4.1.21
   homocysteine zwitterion + (S)-4,5-dihydroxypentane-2,3-dione ⇌ S-(5-deoxy-D-ribos-5-yl)-L-homocysteine zwitterion  (intracellular)
   Genes: G2583_3334 or MetaCyc_GI1N_3337_MONOMER

24. S-Adenosyl-L-homocysteine homocysteinylribohydrolase, EC 3.2.2.9
   adenine + S-(5-deoxy-D-ribos-5-yl)-L-homocysteine zwitterion ⇌ S-adenosyl-L-homocysteine + H2O  (intracellular)
   Genes: G2583_0163 or MetaCyc_GI1N_162_MONOMER

25. S-Adenosyl-L-methionine:DNA (cytosine-5-)-methyltransferase, EC 2.1.1.37
   H(+) + a DNA 5-methylcytosine + S-adenosyl-L-homocysteine ⇌ DNA-Cytosines + S-adenosyl-L-methionine  (intracellular)
   Genes: G2583_2412 or MetaCyc_GI1N_2411_MONOMER

26. S-adenosyl-L-methionine carboxy-lyase [(5-deoxy-5-adenosyl)(3-aminopropyl)methylsulfonium-forming], EC 4.1.1.50
   H(+) + S-adenosyl-L-methionine ⇌ CO(2) + S-adenosylmethioninaminium  (intracellular)
   Genes: G2583_0124 or MetaCyc_GI1N_123_MONOMER

27. S-adenosylmethioninamine:putrescine 3-aminopropyltransferase, EC 2.5.1.16
   H(+) + spermidine(3+) + 5'-S-methyl-5'-thioadenosine ⇌ putrescine + S-adenosylmethioninaminium  (intracellular)
   Genes: G2583_0125 or MetaCyc_GI1N_124_MONOMER

28. S-adenosylmethioninamine:spermidine 3-aminopropyltransferase, EC 2.5.1.16, 2.5.1.22
   H(+) + 5'-S-methyl-5'-thioadenosine + spermine(4+) ⇌ spermidine(3+) + S-adenosylmethioninaminium  (intracellular)
   Genes: G2583_0125

29. ATP:L-methionine S-adenosyltransferase, EC 2.5.1.6
   H2O + ATP + L-methionine zwitterion ⇌ diphosphate(3-) + S-adenosyl-L-methionine + phosphate  (intracellular)
   Genes: G2583_3601 or MetaCyc_GI1N_3604_MONOMER

30. S-Adenosyl-L-methionine:L-homocysteine S-methyltransferase, EC 2.1.1.-, 2.1.1.10
   H(+) + S-adenosyl-L-homocysteine + L-methionine zwitterion ⇌ homocysteine zwitterion + S-adenosyl-L-methionine  (intracellular)
   Genes: G2583_4629 or G2583_4836

31. Trimethylaminoacetate:L-homosysteine S-methyltransferase, EC 2.1.1.5
   homocysteine zwitterion + betaine ⇌ N,N-dimethylglycine zwitterion + L-methionine zwitterion  (intracellular)
   Genes: G2583_4629 or G2583_4836

32. L-Methionine:oxygen oxidoreductase (deaminating), EC 1.4.3.2
   H2O + dioxygen + L-methionine zwitterion ⇌ NH4(+) + hydrogen peroxide + 4-methylthio-2-oxobutanoate  (intracellular)
   Genes: G2583_4878

33. L-Cystine L-Cysteine-lyase (deaminating), EC 4.4.1.1, 4.4.1.8
   H2O + L-cystine zwitterion ⇌ NH4(+) + pyruvate + 3-disulfanyl-L-alanine zwitterion  (intracellular)
   Genes: G2583_2016 or G2583_3732

34. D-cysteine sulfide-lyase (deaminating; pyruvate-forming), EC 4.4.1.15
   H2O + D-cysteine zwitterion ⇌ H(+) + NH4(+) + pyruvate + hydrogen sulfide  (intracellular)
   Genes: G2583_2370

35. L-Cysteine hydrogen-sulfide-lyase (deaminating; pyruvate-forming), EC 4.1.99.1, 4.4.1.1, 4.4.1.8
   H2O + L-cysteine zwitterion ⇌ H(+) + NH4(+) + pyruvate + hydrogen sulfide  (intracellular)
   Genes: G2583_2016 or G2583_3732

36. O-acetyl-L-homoserine:hydrogen sulfide S-(3-amino-3-carboxypropyl)transferase, EC 2.5.1.49, 4.2.99.10, 4.2.99.8
   O-acetyl-L-homoserine zwitterion + hydrogen sulfide ⇌ homocysteine zwitterion + acetate  (intracellular)
   Genes: G2583_4751 or MetaCyc_GI1N_4837_MONOMER

37. O-Acetyl-L-homoserine succinate-lyase (adding cysteine), EC 2.5.1.48, 2.5.1.49, 4.2.99.9
   H(+) + acetate + L-cystathionine dizwitterion ⇌ L-cysteine zwitterion + O-acetyl-L-homoserine zwitterion  (intracellular)
   Genes: G2583_4751

38. O-Succinyl-L-homoserine succinate-lyase (adding cysteine), EC 2.5.1.48, 4.2.99.9
   H(+) + succinate(2-) + L-cystathionine dizwitterion ⇌ L-cysteine zwitterion + O-succinyl-L-homoserinate(1-)  (intracellular)
   Genes: G2583_4751 or MetaCyc_GI1N_4752_MONOMER

39. L-cystathionine cysteine-lyase (deaminating; 2-oxobutanoate-forming), EC 4.4.1.1
   H2O + L-cystathionine dizwitterion ⇌ NH4(+) + 2-oxobutanoate + L-cysteine zwitterion  (intracellular)
   Genes: MetaCyc_GI1N_2947_MONOMER

40. O-Succinyl-L-homoserine succinate-lyase (deaminating; 2-oxobutanoate-forming), EC 2.5.1.48, 4.2.99.9
   H(+) + H2O + O-succinyl-L-homoserinate(1-) ⇌ 2 H(+) + NH4(+) + 2-oxobutanoate + succinate(2-)  (intracellular)
   Genes: G2583_4751 or MetaCyc_GI1N_4752_MONOMER

41. Methylthioadenosine methylthioribohydrolase, EC 3.2.2.16, 3.2.2.9
   adenine + 5-S-methyl-5-thio-alpha-D-ribofuranose ⇌ 5'-S-methyl-5'-thioadenosine + H2O  (intracellular)
   Genes: G2583_0163 or MetaCyc_GI1N_162_MONOMER

42. 5-Methylthio-5-deoxy-D-ribose-1-phosphate ketol-isomerase, EC 5.3.1.23
   S-methyl-5-thio-alpha-D-ribose 1-phosphate(2-) ⇌ S-methyl-5-thio-D-ribulose 1-phosphate(2-)  (intracellular)

Subsystem: Cysteine and methionine metabolism